Pathway: Metabolic pathways - Clostridium pasteurianum BC1 (part 5 of 6)
KEGG pathway cpas01100
Organism: Clostridium pasteurianum BC1 (Prokaryotes > Bacteria > Clostridia > Clostridium)
The steps and any description are KEGG's general ones. This genome's genes are matched to them by orthology.

Further reactions:
  Pyruvate <=> (S)-Lactate. (S)-Lactate + 2 NAD+ + 2 Reduced ferredoxin <=> Pyruvate + 2 NADH + 2 Oxidized ferredoxin (R13050, EC 1.1.1.436). Catalysed by lactate dehydrogenase (NAD+,ferredoxin) subunit LctD: Clopa_3349, Clopa_3664; lactate dehydrogenase (NAD+,ferredoxin) subunit LctC: Clopa_3350; lactate dehydrogenase (NAD+,ferredoxin) subunit LctB: Clopa_3351.
  Mercaptopyruvate <=> L-Cysteine. L-Cysteine + 2-Oxoglutarate <=> Mercaptopyruvate + Glutamate (R00896, EC 2.6.1.1). Catalysed by aspartate aminotransferase: Clopa_2608; aspartate aminotransferase: Clopa_3657.
  Phosphoenolpyruvate <=> Pyruvate. Nucleoside triphosphate + Pyruvate <=> NDP + Phosphoenolpyruvate (R02320, EC 2.7.1.40). Catalysed by pyruvate kinase: Clopa_0640, Clopa_3255, Clopa_3573.
  Oxaloacetate <=> L-Aspartate. L-Aspartate + H2O + Oxygen <=> Oxaloacetate + Ammonia + Hydrogen peroxide (R00357, EC 1.4.3.16). Catalysed by L-aspartate oxidase: Clopa_0299.
  L-Threonine <=> L-Threonine O-3-phosphate. L-Threonine + ATP <=> L-Threonine O-3-phosphate + ADP (R06531, EC 2.7.1.177). Catalysed by L-threonine kinase: Clopa_1225.
  L-Threonine O-3-phosphate <=> D-1-Aminopropan-2-ol O-phosphate. L-Threonine O-3-phosphate <=> D-1-Aminopropan-2-ol O-phosphate + CO2 (R06530, EC 4.1.1.81). Catalysed by threonine-phosphate decarboxylase: Clopa_1208.
  L-Glutamine <=> D-Glutamine (R00579, EC 5.1.1.10). Catalysed by amino-acid racemase: Clopa_1710, Clopa_3136.
  4-Hydroxybutanoic acid <=> Succinate semialdehyde. 4-Hydroxybutanoic acid + NAD+ <=> Succinate semialdehyde + NADH + H+ (R01644, EC 1.1.1.61). Catalysed by 4-hydroxybutyrate dehydrogenase: Clopa_4032, Clopa_4274.
  4-Hydroxybutanoic acid <=> 4-Hydroxybutyryl-CoA. 4-Hydroxybutanoic acid + Acetyl-CoA <=> 4-Hydroxybutyryl-CoA + Acetate (R05336, EC 2.8.3.-). Catalysed by 4-hydroxybutyrate CoA-transferase: Clopa_4007.
  2-Methylpropanoyl-CoA <=> 2-Methylprop-2-enoyl-CoA. 2-Methylpropanoyl-CoA + Acceptor <=> 2-Methylprop-2-enoyl-CoA + Reduced acceptor (R02661, EC 1.3.8.1). Catalysed by butyryl-CoA dehydrogenase: Clopa_1420.
  (S)-Methylmalonate semialdehyde <=> Methylmalonate. (S)-Methylmalonate semialdehyde + NAD+ + H2O <=> Methylmalonate + NADH + H+ (R03869, EC 1.2.1.3). Catalysed by aldehyde dehydrogenase (NAD+): Clopa_2141.
  D-Phenylalanine <=> Phenylpyruvate. D-Phenylalanine + 2-Oxoglutarate <=> Phenylpyruvate + D-Glutamate (R01582, EC 2.6.1.21). Catalysed by D-alanine transaminase: Clopa_4869.
  Glycerone phosphate <=> Methylglyoxal. Glycerone phosphate <=> Methylglyoxal + Orthophosphate (R01016, EC 4.2.3.3). Catalysed by methylglyoxal synthase: Clopa_3454.
  GTP <=> Guanosine 3'-diphosphate 5'-triphosphate. ATP + GTP <=> AMP + Guanosine 3'-diphosphate 5'-triphosphate (R00429, EC 2.7.6.5). Catalysed by GTP diphosphokinase / guanosine-3',5'-bis(diphosphate) 3'-diphosphatase: Clopa_2332; GTP pyrophosphokinase: Clopa_1236.
  Guanosine 3'-diphosphate 5'-triphosphate <=> Guanosine 3',5'-bis(diphosphate). Guanosine 3'-diphosphate 5'-triphosphate + H2O <=> Guanosine 3',5'-bis(diphosphate) + Orthophosphate (R03409, EC 3.6.1.11, 3.6.1.40). Catalysed by exopolyphosphatase / guanosine-5'-triphosphate,3'-diphosphate pyrophosphatase: Clopa_3245, Clopa_3246.
  Guanosine 3',5'-bis(diphosphate) <=> GDP. Guanosine 3',5'-bis(diphosphate) + H2O <=> GDP + Diphosphate (R00336, EC 3.1.7.2). Catalysed by GTP diphosphokinase / guanosine-3',5'-bis(diphosphate) 3'-diphosphatase: Clopa_2332.
  GDP <=> GTP. GTP + Pyruvate <=> GDP + Phosphoenolpyruvate (R00430, EC 2.7.1.40). Catalysed by pyruvate kinase: Clopa_0640, Clopa_3255, Clopa_3573.
  GTP <=> 3',5'-Cyclic GMP. GTP <=> 3',5'-Cyclic GMP + Diphosphate (R00434, EC 4.6.1.1). Catalysed by adenylate cyclase, class 2: Clopa_1247.
  Guanine <=> GMP. GMP + Diphosphate <=> Guanine + 5-Phospho-alpha-D-ribose 1-diphosphate (R01229, EC 2.4.2.22, 2.4.2.8). Catalysed by hypoxanthine phosphoribosyltransferase: Clopa_4566; xanthine phosphoribosyltransferase: Clopa_1621.
  Xanthine <=> Xanthosine 5'-phosphate. Xanthosine 5'-phosphate + Diphosphate <=> Xanthine + 5-Phospho-alpha-D-ribose 1-diphosphate (R02142, EC 2.4.2.22, 2.4.2.8). Catalysed by hypoxanthine phosphoribosyltransferase: Clopa_4566; xanthine phosphoribosyltransferase: Clopa_1621.
  Xanthosine 5'-phosphate <=> Xanthosine. Xanthosine 5'-phosphate + H2O <=> Xanthosine + Orthophosphate (R02719, EC 3.1.3.5). Catalysed by 5'/3'-nucleotidase: Clopa_4042; 2',3'-cyclic-nucleotide 2'-phosphodiesterase / 3'-nucleotidase / 5'-nucleotidase: Clopa_3658; 5'-nucleotidase / UDP-sugar diphosphatase: Clopa_3896.
  Xanthosine <=> Xanthine. Xanthosine + Orthophosphate <=> Xanthine + alpha-D-Ribose 1-phosphate (R02297, EC 2.4.2.1). Catalysed by purine-nucleoside phosphorylase: Clopa_2718, Clopa_2719; purine/pyrimidine-nucleoside phosphorylase: Clopa_3674.
  dGTP <=> dGMP. dGTP + H2O <=> dGMP + Diphosphate (R01855, EC 3.6.1.-). Catalysed by XTP/dITP diphosphohydrolase: Clopa_1456, Clopa_3279.
  dGTP <=> Deoxyguanosine. dGTP + H2O <=> Deoxyguanosine + Triphosphate (R01856, EC 3.1.5.1). Catalysed by dGTPase: Clopa_2214.
  Deoxyguanosine <=> dGMP. dGMP + H2O <=> Deoxyguanosine + Orthophosphate (R01968, EC 3.1.3.5). Catalysed by 5'/3'-nucleotidase: Clopa_4042; 2',3'-cyclic-nucleotide 2'-phosphodiesterase / 3'-nucleotidase / 5'-nucleotidase: Clopa_3658; 5'-nucleotidase / UDP-sugar diphosphatase: Clopa_3896.
  Deoxyguanosine <=> Guanine. Deoxyguanosine + Orthophosphate <=> Guanine + 2-Deoxy-D-ribose 1-phosphate (R01969, EC 2.4.2.1). Catalysed by purine-nucleoside phosphorylase: Clopa_2718, Clopa_2719.
  GTP <=> dGTP. GTP + Formate <=> dGTP + CO2 + H2O (R11633, EC 1.1.98.6). Catalysed by ribonucleoside-triphosphate reductase (formate): Clopa_0269.
  Dihydrofolate <=> Folate. Dihydrofolate + NAD+ <=> Folate + NADH + H+ (R02235, EC 1.5.1.3). Catalysed by dihydrofolate reductase: Clopa_2357.
  Folate <=> Tetrahydrofolate. Tetrahydrofolate + 2 NAD+ <=> Folate + 2 NADH + 2 H+ (R00937, EC 1.5.1.3). Catalysed by dihydrofolate reductase: Clopa_2357.
  Folinic acid <=> 5,10-Methenyltetrahydrofolate. ATP + Folinic acid + H+ <=> ADP + Orthophosphate + 5,10-Methenyltetrahydrofolate (R02301, EC 6.3.3.2). Catalysed by 5-formyltetrahydrofolate cyclo-ligase: Clopa_1833.
  Tetrahydrofolate <=> 10-Formyltetrahydrofolate. L-Methionyl-tRNA + 10-Formyltetrahydrofolate <=> Tetrahydrofolate + N-Formylmethionyl-tRNA (R03940, EC 2.1.2.9). Catalysed by methionyl-tRNA formyltransferase: Clopa_2450.
  Tetrahydrofolate <=> 5,10-Methenyltetrahydrofolate. 5'-Phosphoribosylglycinamide + 5,10-Methenyltetrahydrofolate + H2O <=> 5'-Phosphoribosyl-N-formylglycinamide + Tetrahydrofolate (R04326, EC 2.1.2.2). Catalysed by phosphoribosylglycinamide formyltransferase 1: Clopa_2055.
  Folate <=> Tetrahydrofolate. Tetrahydrofolate + 2 NADP+ <=> Folate + 2 NADPH + 2 H+ (R00940, EC 1.5.1.3). Catalysed by dihydrofolate reductase: Clopa_2357.
  Dihydrofolate <=> Folate. Dihydrofolate + NADP+ <=> Folate + NADPH + H+ (R02236, EC 1.5.1.3). Catalysed by dihydrofolate reductase: Clopa_2357.
  L-Methionine <=> Methanethiol. O-Acetyl-L-homoserine + Methanethiol <=> L-Methionine + Acetate (R00651, EC 2.5.1.49). Catalysed by O-acetylhomoserine (thiol)-lyase: Clopa_0158, Clopa_1617, Clopa_4180, Clopa_4191, Clopa_4349.
  P1,P4-Bis(5'-adenosyl)tetraphosphate <=> ADP. P1,P4-Bis(5'-adenosyl)tetraphosphate + H2O <=> 2 ADP (R00125, EC 3.6.1.41). Catalysed by bis(5'-nucleosyl)-tetraphosphatase (symmetrical): Clopa_2175.
  Adenosine <=> Adenine. Adenosine + Orthophosphate <=> Adenine + alpha-D-Ribose 1-phosphate (R01561, EC 2.4.2.1). Catalysed by purine-nucleoside phosphorylase: Clopa_2718, Clopa_2719; purine-nucleoside/S-methyl-5'-thioadenosine phosphorylase / adenosine deaminase: Clopa_2429; purine/pyrimidine-nucleoside phosphorylase: Clopa_3674.
  AMP <=> Adenine. AMP + Diphosphate <=> Adenine + 5-Phospho-alpha-D-ribose 1-diphosphate (R00190, EC 2.4.2.7). Catalysed by adenine phosphoribosyltransferase: Clopa_2331, Clopa_4158.
  ATP <=> 3',5'-Cyclic AMP. ATP <=> 3',5'-Cyclic AMP + Diphosphate (R00089, EC 4.6.1.1). Catalysed by adenylate cyclase, class 2: Clopa_1247.
  dATP <=> dADP. dATP + Pyruvate <=> dADP + Phosphoenolpyruvate (R01138, EC 2.7.1.40). Catalysed by pyruvate kinase: Clopa_0640, Clopa_3255, Clopa_3573.
  dADP <=> dAMP. ATP + dAMP <=> ADP + dADP (R01547, EC 2.7.4.3). Catalysed by adenylate kinase: Clopa_4491.
  dAMP <=> Deoxyadenosine. dAMP + H2O <=> Deoxyadenosine + Orthophosphate (R02088, EC 3.1.3.5). Catalysed by 5'/3'-nucleotidase: Clopa_4042; 2',3'-cyclic-nucleotide 2'-phosphodiesterase / 3'-nucleotidase / 5'-nucleotidase: Clopa_3658; 5'-nucleotidase / UDP-sugar diphosphatase: Clopa_3896.
  Deoxyadenosine <=> Adenine. Deoxyadenosine + Orthophosphate <=> Adenine + 2-Deoxy-D-ribose 1-phosphate (R02557, EC 2.4.2.1). Catalysed by purine-nucleoside phosphorylase: Clopa_2718, Clopa_2719.
  ATP <=> dATP. ATP + Formate <=> dATP + CO2 + H2O (R11634, EC 1.1.98.6). Catalysed by ribonucleoside-triphosphate reductase (formate): Clopa_0269.
  Cob(I)yrinate a,c diamide <=> Adenosyl cobyrinate a,c diamide. Cob(I)yrinate a,c diamide + ATP <=> Adenosyl cobyrinate a,c diamide + Triphosphate (R05220, EC 2.5.1.17). Catalysed by cob(I)alamin adenosyltransferase: Clopa_1209.
  1-(5'-Phosphoribosyl)-5-amino-4-imidazolecarboxamide <=> 5-Amino-4-imidazolecarboxyamide. 1-(5'-Phosphoribosyl)-5-amino-4-imidazolecarboxamide + Diphosphate <=> 5-Amino-4-imidazolecarboxyamide + 5-Phospho-alpha-D-ribose 1-diphosphate (R04378, EC 2.4.2.7). Catalysed by adenine phosphoribosyltransferase: Clopa_2331, Clopa_4158.
  Hypoxanthine <=> Adenine. Adenine + H2O <=> Hypoxanthine + Ammonia (R01244, EC 3.5.4.2). Catalysed by adenine deaminase: Clopa_4099.
  Hypoxanthine <=> Deoxyinosine. Deoxyinosine + Orthophosphate <=> Hypoxanthine + 2-Deoxy-D-ribose 1-phosphate (R02748, EC 2.4.2.1). Catalysed by purine-nucleoside phosphorylase: Clopa_2718, Clopa_2719.
  IMP <=> Hypoxanthine. IMP + Diphosphate <=> Hypoxanthine + 5-Phospho-alpha-D-ribose 1-diphosphate (R01132, EC 2.4.2.8). Catalysed by hypoxanthine phosphoribosyltransferase: Clopa_4566.
  Dimethylallyl diphosphate <=> tRNA containing 6-isopentenyladenosine. Dimethylallyl diphosphate + tRNA adenine <=> Diphosphate + tRNA containing 6-isopentenyladenosine (R01122, EC 2.5.1.75). Catalysed by tRNA dimethylallyltransferase: Clopa_2661.
  2-Oxobutanoate <=> Propanoyl-CoA. 2-Oxobutanoate + CoA <=> Propanoyl-CoA + Formate (R06987, EC 2.3.1.54). Catalysed by formate C-acetyltransferase: Clopa_0161.
  D-Fructose <=> D-Fructose 6-phosphate. ATP + D-Fructose <=> ADP + D-Fructose 6-phosphate (R00760, EC 2.7.1.4). Catalysed by fructokinase: Clopa_4072.
  D-Fructose 1-phosphate <=> Glycerone phosphate. D-Fructose 1-phosphate <=> Glycerone phosphate + D-Glyceraldehyde (R02568, EC 4.1.2.13). Catalysed by fructose-bisphosphate aldolase, class I: Clopa_3783; fructose-bisphosphate aldolase, class II: Clopa_1251.
  D-Fructose 1-phosphate <=> D-Fructose 1,6-bisphosphate. ATP + D-Fructose 1-phosphate <=> ADP + D-Fructose 1,6-bisphosphate (R13203, EC 2.7.1.56). Catalysed by 1-phosphofructokinase: Clopa_4843.
  D-Mannose <=> D-Mannose 6-phosphate. Protein N(pi)-phospho-L-histidine + D-Mannose <=> Protein histidine + D-Mannose 6-phosphate (R02630, EC 2.7.1.191). Catalysed by mannose PTS system EIIA component: Clopa_3925, Clopa_4461; mannose PTS system EIIAB component: Clopa_3924, Clopa_4460; mannose PTS system EIIC component: Clopa_3910, Clopa_3923, Clopa_4459; mannose PTS system EIID component: Clopa_3909, Clopa_3922, Clopa_4458.
  D-Fructose <=> D-Fructose 1-phosphate. Protein N(pi)-phospho-L-histidine + D-Fructose <=> Protein histidine + D-Fructose 1-phosphate (R03232, EC 2.7.1.202). Catalysed by fructose PTS system EIIBC or EIIC component: Clopa_4466, Clopa_4842.
  beta-D-Glucose <=> beta-D-Glucose 6-phosphate. ATP + beta-D-Glucose <=> ADP + beta-D-Glucose 6-phosphate (R01600, EC 2.7.1.2). Catalysed by glucokinase: Clopa_3905, Clopa_3919, Clopa_3927.
  alpha-D-Glucose <=> Dextrin. Dextrin + H2O <=> D-Glucose + Dextrin (R01791, EC 3.2.1.10). Catalysed by oligo-1,6-glucosidase: Clopa_3757, Clopa_3906, Clopa_3921, Clopa_3926, Clopa_3928, Clopa_3933.
  alpha-D-Glucose 6-phosphate <=> alpha-D-Glucose. Protein N(pi)-phospho-L-histidine + D-Glucose <=> Protein histidine + alpha-D-Glucose 6-phosphate (R02738, EC 2.7.1.199). Catalysed by sugar PTS system EIIA component: Clopa_0195, Clopa_2088, Clopa_3914, Clopa_3915; glucose PTS system EIICBA or EIICB component: Clopa_2997.
  CTP <=> CMP. CTP + H2O <=> CMP + Diphosphate (R00515, EC 3.6.1.-). Catalysed by nucleoside triphosphate pyrophosphatase: Clopa_2152.
  CMP <=> Cytidine. CMP + H2O <=> Cytidine + Orthophosphate (R00511, EC 3.1.3.5). Catalysed by 5'/3'-nucleotidase: Clopa_4042; 2',3'-cyclic-nucleotide 2'-phosphodiesterase / 3'-nucleotidase / 5'-nucleotidase: Clopa_3658; 5'-nucleotidase / UDP-sugar diphosphatase: Clopa_3896.
  Cytidine <=> Uridine. Cytidine + H2O <=> Uridine + Ammonia (R01878, EC 3.5.4.5). Catalysed by cytidine deaminase: Clopa_1129, Clopa_1709, Clopa_2207.
  Cytidine <=> Cytosine. Cytidine + Orthophosphate <=> Cytosine + alpha-D-Ribose 1-phosphate (R02296, EC 2.4.2.2). Catalysed by pyrimidine-nucleoside phosphorylase: Clopa_2717; purine/pyrimidine-nucleoside phosphorylase: Clopa_3674.
  CDP <=> CMP. ATP + CMP <=> ADP + CDP (R00512, EC 2.7.4.25). Catalysed by CMP/dCMP kinase: Clopa_2669.
  dCTP <=> dUTP. dCTP + H2O <=> dUTP + Ammonia (R02325, EC 3.5.4.13). Catalysed by dCTP deaminase: Clopa_2351.
  dUMP <=> dCMP. dCMP + H2O <=> dUMP + Ammonia (R01663, EC 3.5.4.12). Catalysed by dCMP deaminase: Clopa_4390.
  dUTP <=> UTP. UTP + Formate <=> dUTP + CO2 + H2O (R11635, EC 1.1.98.6). Catalysed by ribonucleoside-triphosphate reductase (formate): Clopa_0269.
  CTP <=> dCTP. CTP + Formate <=> dCTP + CO2 + H2O (R11636, EC 1.1.98.6). Catalysed by ribonucleoside-triphosphate reductase (formate): Clopa_0269.
  L-Lysine <=> (3S)-3,6-Diaminohexanoate (R00461, EC 5.4.3.2). Catalysed by lysine 2,3-aminomutase: Clopa_3776.
  D-Lysine <=> 6-Amino-2-oxohexanoate. D-Lysine + 2-Oxo acid <=> 6-Amino-2-oxohexanoate + D-Amino acid (R02851, EC 2.6.1.21). Catalysed by D-alanine transaminase: Clopa_4869.
  L-Serine <=> D-Serine (R00589, EC 5.1.1.10). Catalysed by amino-acid racemase: Clopa_1710, Clopa_3136.
  L-Serine <=> Dehydroalanine. L-Serine <=> Dehydroalanine + H2O (R00590, EC 4.3.1.17). Catalysed by L-serine dehydratase: Clopa_1254, Clopa_1255.
  L-Serine <=> 5,10-Methylenetetrahydromethanopterin. L-Serine + 5,6,7,8-Tetrahydromethanopterin <=> 5,10-Methylenetetrahydromethanopterin + Glycine + H2O (R09099, EC 2.1.2.1). Catalysed by glycine hydroxymethyltransferase: Clopa_2339.
  Hydroxyproline <=> L-1-Pyrroline-3-hydroxy-5-carboxylate. Hydroxyproline + NAD+ <=> L-1-Pyrroline-3-hydroxy-5-carboxylate + NADH + H+ (R03291, EC 1.5.1.2). Catalysed by pyrroline-5-carboxylate reductase: Clopa_4624.
  Hydroxyproline <=> L-1-Pyrroline-3-hydroxy-5-carboxylate. Hydroxyproline + NADP+ <=> L-1-Pyrroline-3-hydroxy-5-carboxylate + NADPH + H+ (R03293, EC 1.5.1.2). Catalysed by pyrroline-5-carboxylate reductase: Clopa_4624.
  alpha-D-Ribose 1-phosphate <=> D-Ribose 5-phosphate (R01057, EC 5.4.2.2, 5.4.2.7). Catalysed by phosphoglucomutase: Clopa_0885, Clopa_3053; phosphopentomutase: Clopa_2720.
  UMP <=> UTP. UTP + H2O <=> UMP + Diphosphate (R00662, EC 3.6.1.-). Catalysed by nucleoside triphosphate pyrophosphatase: Clopa_2152.
  UMP <=> Uridine. UMP + H2O <=> Uridine + Orthophosphate (R00963, EC 3.1.3.5). Catalysed by 5'/3'-nucleotidase: Clopa_4042; 2',3'-cyclic-nucleotide 2'-phosphodiesterase / 3'-nucleotidase / 5'-nucleotidase: Clopa_3658; 5'-nucleotidase / UDP-sugar diphosphatase: Clopa_3896.
  UMP <=> Uracil. UMP + Diphosphate <=> Uracil + 5-Phospho-alpha-D-ribose 1-diphosphate (R00966, EC 2.4.2.9). Catalysed by uracil phosphoribosyltransferase: Clopa_0388; pyrimidine operon attenuation protein / uracil phosphoribosyltransferase: Clopa_2880.
  Thiamin diphosphate <=> Thiamin monophosphate. Thiamin diphosphate + H2O <=> Thiamin monophosphate + Orthophosphate (R00615, EC 3.6.1.-). Catalysed by ribosome biogenesis GTPase / thiamine phosphate phosphatase: Clopa_2456.
  Thiamin diphosphate <=> Thiamin triphosphate. Thiamin diphosphate + ADP <=> Thiamin triphosphate + AMP (R11319, EC 2.7.4.3). Catalysed by adenylate kinase: Clopa_4491.
  1-Phosphatidyl-D-myo-inositol <=> Inositol 1-phosphate. 1-Phosphatidyl-D-myo-inositol + H2O <=> Inositol 1-phosphate + 1,2-Diacyl-sn-glycerol (R03332, EC 3.1.4.3). Catalysed by phospholipase C: Clopa_3296.
  Menaquinone <=> Menaquinol. Menaquinone + H+ + NADH <=> Menaquinol + NAD+ (R02964, EC 1.6.5.2). Catalysed by NAD(P)H dehydrogenase (quinone): Clopa_4724, Clopa_4729.
  2-Polyprenyl-6-methoxy-1,4-benzoquinone <=> 2-Polyprenyl-3-methyl-6-methoxy-1,4-benzoquinone. 2-Polyprenyl-6-methoxy-1,4-benzoquinone + S-Adenosyl-L-methionine <=> 2-Polyprenyl-3-methyl-6-methoxy-1,4-benzoquinone + S-Adenosyl-L-homocysteine (R08774). Catalysed by demethylmenaquinone methyltransferase / 2-methoxy-6-polyprenyl-1,4-benzoquinol methylase: Clopa_1969.
  meso-2,6-Diaminoheptanedioate <=> UDP-N-acetylmuramoyl-L-alanyl-gamma-D-glutamyl-meso-2,6-diaminopimelate. ATP + UDP-N-acetylmuramoyl-L-alanyl-D-glutamate + meso-2,6-Diaminoheptanedioate <=> ADP + Orthophosphate + UDP-N-acetylmuramoyl-L-alanyl-gamma-D-glutamyl-meso-2,6-diaminopimelate (R02788, EC 6.3.2.13). Catalysed by UDP-N-acetylmuramoyl-L-alanyl-D-glutamate--2,6-diaminopimelate ligase: Clopa_2896.
  UDP-N-acetylmuramoyl-L-alanyl-gamma-D-glutamyl-meso-2,6-diaminopimelate <=> UDP-N-acetylmuramoyl-L-alanyl-D-glutamyl-6-carboxy-L-lysyl-D-alanyl-D-alanine. ATP + UDP-N-acetylmuramoyl-L-alanyl-gamma-D-glutamyl-meso-2,6-diaminopimelate + D-Alanyl-D-alanine <=> ADP + Orthophosphate + UDP-N-acetylmuramoyl-L-alanyl-D-glutamyl-6-carboxy-L-lysyl-D-alanyl-D-alanine (R04617, EC 6.3.2.10). Catalysed by UDP-N-acetylmuramoyl-tripeptide--D-alanyl-D-alanine ligase: Clopa_2895.
  UDP-N-acetylmuramoyl-L-alanyl-D-glutamyl-6-carboxy-L-lysyl-D-alanyl-D-alanine <=> Undecaprenyl-diphospho-N-acetylmuramoyl-L-alanyl-D-glutamyl-meso-2,6-diaminopimeloyl-D-alanyl-D-alanine. UDP-N-acetylmuramoyl-L-alanyl-D-glutamyl-6-carboxy-L-lysyl-D-alanyl-D-alanine + di-trans,poly-cis-Undecaprenyl phosphate <=> UMP + Undecaprenyl-diphospho-N-acetylmuramoyl-L-alanyl-D-glutamyl-meso-2,6-diaminopimeloyl-D-alanyl-D-alanine (R05630, EC 2.7.8.13). Catalysed by phospho-N-acetylmuramoyl-pentapeptide-transferase: Clopa_2894.
  Undecaprenyl-diphospho-N-acetylmuramoyl-L-alanyl-D-glutamyl-meso-2,6-diaminopimeloyl-D-alanyl-D-alanine <=> Undecaprenyl-diphospho-N-acetylmuramoyl-(N-acetylglucosamine)-L-alanyl-D-glutamyl-meso-2,6-diaminopimeloyl-D-alanyl-D-alanine. Undecaprenyl-diphospho-N-acetylmuramoyl-L-alanyl-D-glutamyl-meso-2,6-diaminopimeloyl-D-alanyl-D-alanine + UDP-N-acetyl-alpha-D-glucosamine <=> Undecaprenyl-diphospho-N-acetylmuramoyl-(N-acetylglucosamine)-L-alanyl-D-glutamyl-meso-2,6-diaminopimeloyl-D-alanyl-D-alanine + UDP (R05032, EC 2.4.1.227). Catalysed by UDP-N-acetylglucosamine--N-acetylmuramyl-(pentapeptide) pyrophosphoryl-undecaprenol N-acetylglucosamine transferase: Clopa_2988.
  Sucrose <=> D-Glucose + D-Fructose. Sucrose + H2O <=> D-Fructose + D-Glucose (R00801, EC 3.2.1.10, 3.2.1.20, 3.2.1.26). Catalysed by oligo-1,6-glucosidase: Clopa_3757, Clopa_3906, Clopa_3921, Clopa_3926, Clopa_3928, Clopa_3933; alpha-glucosidase: Clopa_3897, Clopa_3902; beta-fructofuranosidase: Clopa_1030, Clopa_3997.
  D-Glucose <=> Sucrose. D-Glucose + Levan <=> Sucrose + Levan (R05140, EC 2.4.1.10). Catalysed by levansucrase: Clopa_3796, Clopa_4677, Clopa_4678, Clopa_4679.
  Sucrose <=> D-Glucose 1-phosphate. Sucrose + Orthophosphate <=> D-Fructose + D-Glucose 1-phosphate (R00803, EC 2.4.1.7). Catalysed by sucrose phosphorylase: Clopa_3904.
  alpha,alpha'-Trehalose 6-phosphate <=> D-Glucose. H2O + alpha,alpha'-Trehalose 6-phosphate <=> D-Glucose + D-Glucose 6-phosphate (R00837, EC 3.2.1.122, 3.2.1.93). Catalysed by trehalose-6-phosphate hydrolase: Clopa_0495; maltose-6'-phosphate glucosidase: Clopa_2087, Clopa_3684, Clopa_3917.
  D-Glucuronolactone <=> D-Glucarate. D-Glucuronolactone + NAD+ + 2 H2O <=> D-Glucarate + NADH + H+ (R02957, EC 1.2.1.3). Catalysed by aldehyde dehydrogenase (NAD+): Clopa_2141.
  3-Dehydro-L-gulonate <=> (4R,5S)-4,5,6-Trihydroxy-2,3-dioxohexanoate. 3-Dehydro-L-gulonate + NAD+ <=> (4R,5S)-4,5,6-Trihydroxy-2,3-dioxohexanoate + NADH + H+ (R02637, EC 1.1.1.130). Catalysed by 3-dehydro-L-gulonate 2-dehydrogenase: Clopa_1614.
  3-Dehydro-L-gulonate <=> (4R,5S)-4,5,6-Trihydroxy-2,3-dioxohexanoate. 3-Dehydro-L-gulonate + NADP+ <=> (4R,5S)-4,5,6-Trihydroxy-2,3-dioxohexanoate + NADPH + H+ (R02639, EC 1.1.1.130). Catalysed by 3-dehydro-L-gulonate 2-dehydrogenase: Clopa_1614.
  O-Succinyl-L-homoserine <=> 2-Oxobutanoate. O-Succinyl-L-homoserine + H2O <=> 2-Oxobutanoate + Succinate + Ammonia (R00999, EC 2.5.1.48). Catalysed by cystathionine gamma-synthase: Clopa_1663.
  O-Succinyl-L-homoserine <=> L-Homocysteine. O-Succinyl-L-homoserine + Hydrogen sulfide <=> L-Homocysteine + Succinate (R01288, EC 2.5.1.48). Catalysed by cystathionine gamma-synthase: Clopa_1663.
  Indole-3-acetaldehyde <=> Indole-3-acetate. Indole-3-acetaldehyde + NAD+ + H2O <=> Indole-3-acetate + NADH + H+ (R02678, EC 1.2.1.3). Catalysed by aldehyde dehydrogenase (NAD+): Clopa_2141.
  3-Hydroxyanthranilate <=> Cinnavalininate. 2 3-Hydroxyanthranilate + 4 Oxygen <=> Cinnavalininate + 2 Superoxide + 2 Hydrogen peroxide + 2 H+ (R02670, EC 1.11.1.6). Catalysed by catalase: Clopa_0741.
  Nicotinate D-ribonucleotide <=> Nicotinate. Nicotinate D-ribonucleotide + Diphosphate + ADP + Orthophosphate <=> Nicotinate + 5-Phospho-alpha-D-ribose 1-diphosphate + ATP + H2O + H+ (R01724, EC 6.3.4.21). Catalysed by nicotinate phosphoribosyltransferase: Clopa_3322.
  Nicotinate D-ribonucleotide <=> Deamino-NAD+. Deamino-NAD+ + H2O <=> AMP + Nicotinate D-ribonucleotide (R03004, EC 3.6.1.22). Catalysed by NAD+ diphosphatase: Clopa_0117.
  Nicotinate D-ribonucleotide <=> Nicotinate D-ribonucleoside. Nicotinate D-ribonucleotide + H2O <=> Nicotinate D-ribonucleoside + Orthophosphate (R03346, EC 3.1.3.5). Catalysed by 5'/3'-nucleotidase: Clopa_4042; 2',3'-cyclic-nucleotide 2'-phosphodiesterase / 3'-nucleotidase / 5'-nucleotidase: Clopa_3658; 5'-nucleotidase / UDP-sugar diphosphatase: Clopa_3896.
  Nicotinate D-ribonucleoside <=> Nicotinate. Nicotinate D-ribonucleoside + Orthophosphate <=> Nicotinate + alpha-D-Ribose 1-phosphate + H+ (R02295, EC 2.4.2.1). Catalysed by purine-nucleoside phosphorylase: Clopa_2718, Clopa_2719.
  NAD+ <=> NADP+. ATP + NAD+ <=> ADP + NADP+ (R00104, EC 2.7.1.23). Catalysed by NAD+ kinase: Clopa_2825.
  NAD+ <=> Nicotinamide. NAD+ + Histone N6-acetyl-L-lysine + H2O <=> Nicotinamide + Histone-L-lysine + O-Acetyl-ADP-ribose + H+ (R10633, EC 2.3.1.286). Catalysed by NAD-dependent protein deacetylase/lipoamidase: Clopa_0177.
  NAD+ <=> Nicotinamide. NAD+ + Protein N6-acetyl-L-lysine + H2O <=> Nicotinamide + Protein lysine + O-Acetyl-ADP-ribose + H+ (R10634, EC 2.3.1.286). Catalysed by NAD-dependent protein deacetylase/lipoamidase: Clopa_0177.
  dGDP <=> dGTP. dGTP + Pyruvate <=> dGDP + Phosphoenolpyruvate (R01858, EC 2.7.1.40). Catalysed by pyruvate kinase: Clopa_0640, Clopa_3255, Clopa_3573.
  dGDP <=> dGMP. ATP + dGMP <=> ADP + dGDP (R02090, EC 2.7.4.8). Catalysed by guanylate kinase: Clopa_1849, Clopa_2445.
  dCDP <=> dCMP. ATP + dCMP <=> ADP + dCDP (R01665, EC 2.7.4.25). Catalysed by CMP/dCMP kinase: Clopa_2669.
  L-Alanine <=> D-Alanine (R00401, EC 5.1.1.1). Catalysed by alanine racemase: Clopa_3607.
  L-Arginine <=> D-Arginine (R00567, EC 5.1.1.10). Catalysed by amino-acid racemase: Clopa_1710, Clopa_3136.
  D-Arginine <=> 5-Guanidino-2-oxopentanoate. D-Arginine + 2-Oxo acid <=> 5-Guanidino-2-oxopentanoate + D-Amino acid (R02924, EC 2.6.1.21). Catalysed by D-alanine transaminase: Clopa_4869.
  Indole <=> L-Tryptophan. L-Serine + Indole <=> L-Tryptophan + H2O (R00674, EC 4.2.1.20). Catalysed by tryptophan synthase alpha chain: Clopa_3488; tryptophan synthase beta chain: Clopa_3489.
  2-Dehydro-3-deoxy-D-gluconate <=> (4S)-4,6-Dihydroxy-2,5-dioxohexanoate. 2-Dehydro-3-deoxy-D-gluconate + NAD+ <=> (4S)-4,6-Dihydroxy-2,5-dioxohexanoate + NADH + H+ (R01542, EC 1.1.1.127). Catalysed by 2-dehydro-3-deoxy-D-gluconate 5-dehydrogenase: Clopa_1615.
  O-Phospho-L-serine <=> L-Cysteine. O-Phospho-L-serine + Hydrogen sulfide <=> L-Cysteine + Orthophosphate (R07274, EC 2.5.1.47). Catalysed by cysteine synthase: Clopa_0533, Clopa_1757, Clopa_3188, Clopa_4043, Clopa_4192, Clopa_4205.
  Thymine <=> Thymidine. Thymidine + Orthophosphate <=> Thymine + 2-Deoxy-D-ribose 1-phosphate (R01570, EC 2.4.2.2). Catalysed by pyrimidine-nucleoside phosphorylase: Clopa_2717; purine/pyrimidine-nucleoside phosphorylase: Clopa_3674.
  Thymidine <=> dTMP. ATP + Thymidine <=> ADP + dTMP (R01567, EC 2.7.1.21). Catalysed by thymidine kinase: Clopa_0379.
  dTTP <=> dTMP. dTTP + H2O <=> dTMP + Diphosphate (R11323, EC 3.6.1.-). Catalysed by nucleoside triphosphate pyrophosphatase: Clopa_2152.
  Thymidine <=> dTMP. dTMP + H2O <=> Thymidine + Orthophosphate (R01569, EC 3.1.3.5). Catalysed by 5'/3'-nucleotidase: Clopa_4042; 2',3'-cyclic-nucleotide 2'-phosphodiesterase / 3'-nucleotidase / 5'-nucleotidase: Clopa_3658; 5'-nucleotidase / UDP-sugar diphosphatase: Clopa_3896.
  7,8-Diaminononanoate <=> 8-Amino-7-(carboxyamino)nonanoate. 7,8-Diaminononanoate + CO2 <=> 8-Amino-7-(carboxyamino)nonanoate (R12933, EC 6.3.3.3). Catalysed by dethiobiotin synthetase: Clopa_1516.
  Biotin <=> Biotinyl-5'-AMP. ATP + Biotin <=> Diphosphate + Biotinyl-5'-AMP (R01074, EC 6.3.4.15). Catalysed by BirA family transcriptional regulator, biotin operon repressor / biotin---[acetyl-CoA-carboxylase] ligase: Clopa_1668.
  Biotinyl-5'-AMP <=> Holo-[carboxylase]. Biotinyl-5'-AMP + Apo-[carboxylase] <=> AMP + Holo-[carboxylase] (R05145, EC 6.3.4.15). Catalysed by BirA family transcriptional regulator, biotin operon repressor / biotin---[acetyl-CoA-carboxylase] ligase: Clopa_1668.
  Urea <=> HCO3-. Urea + 2 H2O <=> HCO3- + 2 Ammonia (R13420, EC 3.5.1.5). Catalysed by urease subunit gamma: Clopa_0642.
  HCO3- <=> CO2. HCO3- + H+ <=> CO2 + H2O (R10092, EC 4.2.1.1). Catalysed by carbonic anhydrase: Clopa_1665; carbonic anhydrase: Clopa_3230.
  Starch <=> Dextrin. Starch <=> Dextrin + Maltose (R02112, EC 3.2.1.133). Catalysed by cyclomaltodextrinase / maltogenic alpha-amylase / neopullulanase: Clopa_2610, Clopa_3943.
  Cyclomaltodextrin <=> Maltodextrin. Cyclomaltodextrin + H2O <=> Maltodextrin (R03122, EC 3.2.1.54). Catalysed by cyclomaltodextrinase / maltogenic alpha-amylase / neopullulanase: Clopa_2610, Clopa_3943.
  Maltodextrin <=> Maltose. Maltodextrin + H2O <=> Maltose (R11262, EC 3.2.1.133). Catalysed by cyclomaltodextrinase / maltogenic alpha-amylase / neopullulanase: Clopa_2610, Clopa_3943.
  Maltose <=> D-Glucose. Maltose + H2O <=> 2 D-Glucose (R00028, EC 3.2.1.20). Catalysed by alpha-glucosidase: Clopa_3897, Clopa_3902.
  Maltose <=> D-Glucose. Maltose + Orthophosphate <=> D-Glucose + beta-D-Glucose 1-phosphate (R01555, EC 2.4.1.8). Catalysed by maltose phosphorylase: Clopa_3944.
  Tetrahydrobiopterin <=> 7,8-Dihydrobiopterin. Tetrahydrobiopterin + NADP+ <=> 7,8-Dihydrobiopterin + NADPH + H+ (R11765, EC 1.5.1.3). Catalysed by dihydrofolate reductase: Clopa_2357.
  Molybdoenzyme molybdenum cofactor <=> Guanylyl molybdenum cofactor. Molybdoenzyme molybdenum cofactor + GTP <=> Guanylyl molybdenum cofactor + Diphosphate (R11581, EC 2.7.7.77). Catalysed by molybdenum cofactor guanylyltransferase: Clopa_0992.
  Molybdoenzyme molybdenum cofactor <=> Cytidylyl molybdenum cofactor. Molybdoenzyme molybdenum cofactor + CTP <=> Cytidylyl molybdenum cofactor + Diphosphate (R11582, EC 2.7.7.76). Catalysed by molybdenum cofactor cytidylyltransferase: Clopa_0429.
  Propanoate <=> Propanoyl phosphate. ATP + Propanoate <=> ADP + Propanoyl phosphate (R01353, EC 2.7.2.1). Catalysed by acetate kinase: Clopa_2470.
  D-Tagatose 6-phosphate <=> D-Tagatose 1,6-bisphosphate. D-Tagatose 6-phosphate + ATP <=> D-Tagatose 1,6-bisphosphate + ADP (R03236, EC 2.7.1.11). Catalysed by 6-phosphofructokinase 1: Clopa_1337, Clopa_3574, Clopa_4020.
  D-Tagatose 6-phosphate <=> D-Tagatose 1,6-bisphosphate. CTP + D-Tagatose 6-phosphate <=> CDP + D-Tagatose 1,6-bisphosphate (R03237, EC 2.7.1.11). Catalysed by 6-phosphofructokinase 1: Clopa_1337, Clopa_3574, Clopa_4020.
  D-Tagatose 6-phosphate <=> D-Tagatose 1,6-bisphosphate. UTP + D-Tagatose 6-phosphate <=> UDP + D-Tagatose 1,6-bisphosphate (R03238, EC 2.7.1.11). Catalysed by 6-phosphofructokinase 1: Clopa_1337, Clopa_3574, Clopa_4020.
  D-Tagatose 6-phosphate <=> D-Tagatose 1,6-bisphosphate. ITP + D-Tagatose 6-phosphate <=> IDP + D-Tagatose 1,6-bisphosphate (R03239, EC 2.7.1.11). Catalysed by 6-phosphofructokinase 1: Clopa_1337, Clopa_3574, Clopa_4020.
  Glycerone <=> Glycerone phosphate. Phosphoenolpyruvate + Glycerone <=> Pyruvate + Glycerone phosphate (R01012, EC 2.7.1.121). Catalysed by phosphoenolpyruvate---glycerone phosphotransferase subunit DhaK: Clopa_3762; phosphoenolpyruvate---glycerone phosphotransferase subunit DhaL: Clopa_3761.
  Glycerone <=> Glycerol. Glycerol + NAD+ <=> Glycerone + NADH + H+ (R01034, EC 1.1.1.6). Catalysed by glycerol dehydrogenase: Clopa_4016, Clopa_4670.
  4-Aminobutyraldehyde <=> 4-Aminobutanoate. 4-Aminobutyraldehyde + NADP+ + H2O <=> 4-Aminobutanoate + NADPH + H+ (R01986, EC 1.2.1.3). Catalysed by aldehyde dehydrogenase (NAD+): Clopa_2141.
  4-Aminobutyraldehyde <=> 4-Aminobutanoate. 4-Aminobutyraldehyde + NAD+ + H2O <=> 4-Aminobutanoate + NADH + H+ (R02549, EC 1.2.1.3). Catalysed by aldehyde dehydrogenase (NAD+): Clopa_2141.
  3,4-Dihydroxymandelaldehyde <=> 3,4-Dihydroxyphenylethyleneglycol. 3,4-Dihydroxyphenylethyleneglycol + NAD+ <=> 3,4-Dihydroxymandelaldehyde + NADH + H+ (R04880, EC 1.1.1.1). Catalysed by acetaldehyde dehydrogenase / alcohol dehydrogenase: Clopa_1347, Clopa_1400, Clopa_1767.
  Galactitol <=> Galactitol 1-phosphate. Galactitol + Protein N(pi)-phospho-L-histidine <=> Galactitol 1-phosphate + Protein histidine (R05570, EC 2.7.1.200). Catalysed by galactitol PTS system EIIA component: Clopa_0713, Clopa_3766; galactitol PTS system EIIB component: Clopa_0714, Clopa_3765; galactitol PTS system EIIC component: Clopa_0715, Clopa_3764.
  Raffinose <=> Sucrose. Raffinose + H2O <=> D-Galactose + Sucrose (R01103, EC 3.2.1.22). Catalysed by alpha-galactosidase: Clopa_0694.
  Raffinose <=> Melibiose. Raffinose + H2O <=> Melibiose + D-Fructose (R02410, EC 3.2.1.26). Catalysed by beta-fructofuranosidase: Clopa_1030, Clopa_3997.
  Melibiose <=> D-Glucose. Melibiose + H2O <=> D-Galactose + D-Glucose (R01101, EC 3.2.1.22). Catalysed by alpha-galactosidase: Clopa_0694.
  Stachyose <=> D-Gal alpha 1->6D-Gal alpha 1->6D-Glucose. Stachyose + H2O <=> D-Gal alpha 1->6D-Gal alpha 1->6D-Glucose + D-Fructose (R03635, EC 3.2.1.26). Catalysed by beta-fructofuranosidase: Clopa_1030, Clopa_3997.
